# Cardiolipin Biosynthesis CL(a-13:0/a-17:0/a-25:0/a-15:0)[rac] (SMP0418778)

Organism: Mus musculus
Category: Metabolite Pathway / Metabolic

## Summary
Cardiolipin (CL) is an important component of the inner mitochondrial membrane where it constitutes about 20% of the total lipid composition. It is essential for the optimal function of numerous enzymes that are involved in mitochondrial energy metabolism (Wikipedia). Cardiolipin biosynthesis occurs mainly in the mitochondria, but there also exists an alternative synthesis route for CDP-diacylglycerol that takes place in the endoplasmic reticulum. This second route may supplement this pathway. All membrane-localized enzymes are coloured dark green in the image. First, dihydroxyacetone phosphate (or glycerone phosphate) from glycolysis is used by the cytosolic enzyme glycerol-3-phosphate dehydrogenase [NAD(+)] to synthesize sn-glycerol 3-phosphate. Second, the mitochondrial outer membrane enzyme glycerol-3-phosphate acyltransferase esterifies an acyl-group to the sn-1 position of sn-glycerol 3-phosphate to form 1-acyl-sn-glycerol 3-phosphate (lysophosphatidic acid or LPA). Third, the enzyme 1-acyl-sn-glycerol-3-phosphate acyltransferase converts LPA into phosphatidic acid (PA or 1,2-diacyl-sn-glycerol 3-phosphate) by esterifying an acyl-group to the sn-2 position of the glycerol backbone. PA is then transferred to the inner mitochondrial membrane to continue cardiolipin synthesis. Fourth, magnesium-dependent phosphatidate cytidylyltransferase catalyzes the conversion of PA into CDP-diacylglycerol. Fifth, CDP-diacylglycerol--glycerol-3-phosphate 3-phosphatidyltransferase synthesizes phosphatidylglycerophosphate (PGP). Sixth, phosphatidylglycerophosphatase and protein-tyrosine phosphatase dephosphorylates PGP to form phosphatidylglycerol (PG). Last, cardiolipin synthase catalyzes the synthesis of cardiolipin by transferring a phosphatidyl group from a second CDP-diacylglycerol to PG. It requires a divalent metal cation cofactor.

## Reactions among these elements
1. Dihydroxyacetone phosphate + NADH => Glycerol 3-phosphate + NAD; catalyst: Glycerol-3-phosphate dehydrogenase [NAD(+)], cytoplasmic (Gpd1)
2. Anteisotridecanoyl-CoA + Glycerol 3-phosphate => Coenzyme A + LysoPA(a-13:0/0:0); catalyst: Glycerol-3-phosphate acyltransferase
3. LysoPA(a-13:0/0:0) + Anteisoheptadecanoyl-CoA => PA(a-13:0/a-17:0) + Coenzyme A; catalyst: 1-Acyl-sn-glycerol-3-phosphate acyltransferase epsilon
4. Cytidine triphosphate + PA(a-13:0/a-17:0) => Pyrophosphate + CDP-DG(a-13:0/a-17:0); catalyst: Phosphatidate cytidylyltransferase 2
5. CDP-DG(a-13:0/a-17:0) + Glycerol 3-phosphate => PGP(a-13:0/a-17:0) + Cytidine monophosphate; catalyst: CDP-diacylglycerol--glycerol-3-phosphate 3-phosphatidyltransferase, mitochondrial

## Proteins
Glycerol-3-phosphate dehydrogenase [NAD(+)], cytoplasmic (Gpd1, P13707); Glycerol-3-phosphate dehydrogenase [NAD(+)], cytoplasmic (Gpd1, Q5DTS5); 1-Acyl-sn-glycerol-3-phosphate acyltransferase epsilon (Agpat5, Q9D1E8); 1-acyl-sn-glycerol-3-phosphate acyltransferase epsilon (Agpat5, Q8CGN6); Phosphatidate cytidylyltransferase 2 (Cds2, Q99L43); Phosphatidate cytidylyltransferase 2 (Cds2, Q6NSU1); CDP-diacylglycerol--glycerol-3-phosphate 3-phosphatidyltransferase, mitochondrial (Pgs1, Q8BHF7); CDP-diacylglycerol--glycerol-3-phosphate 3-phosphatidyltransferase, mitochondrial (Pgs1, Q8R4R7); Phosphatidylglycerophosphatase and protein-tyrosine phosphatase 1 (Ptpmt1, Q66GT5); Phosphatidylglycerophosphatase and protein-tyrosine phosphatase 1 (Ptpmt1, Q9D622); Glycerol-3-phosphate acyltransferase; Cardiolipin synthase

## Genes in the diagram
Gpam, Crls1

## Metabolites
Anteisoheptadecanoyl-CoA; Anteisotridecanoyl-CoA; CDP-DG(a-13:0/a-17:0); CDP-DG(a-25:0/a-15:0); Coenzyme A; Cytidine monophosphate; Cytidine triphosphate; Dihydroxyacetone phosphate; Glycerol 3-phosphate; Hydrogen Ion; LysoPA(a-13:0/0:0); NAD; NADH; PA(a-13:0/a-17:0); PG(16:0/16:0); PGP(a-13:0/a-17:0); Phosphate; Pyrophosphate; Water

## References
PMID 3027100, PMID 3755721, PMID 3015943, PMID 1721057, PMID 16682971, PMID 16141072